Sterol Biosynthesis in an organism or community that the file does not name
Subsystem of SRR9206081.asm1 (Gibbons-Lab/2021_microbiome_course_data), a genome-scale metabolic model of an organism or community that the file does not name. It holds 4 reactions and 1 gene.
The model file names no subsystems; reactions are grouped by the subsystem or pathway that their identifiers have in BiGG, VMH, KEGG or MetaCyc, so a group may be only a fragment of its pathway.

1. Hydroxymethylglutaryl CoA reductase, EC 1.1.1.34
   CoA + R Mevalonate + 2 NADP+ <-> 2 H+ + Hydroxymethylglutaryl CoA + 2 NADPH  (cytosol)

2. Mevalonate kinase  atp, EC 2.7.1.36
   ATP + R Mevalonate -> R 5 Phosphomevalonate + ADP + H+  (cytosol)
   Genes: k141_65_12

3. Phosphomevalonate kinase, EC 2.7.4.2
   R 5 Phosphomevalonate + ATP -> R 5 Diphosphomevalonate + ADP  (cytosol)

4. Diphosphomevalonate decarboxylase, EC 4.1.1.33
   R 5 Diphosphomevalonate + ATP -> ADP + CO2 + Isopentenyl diphosphate + Phosphate  (cytosol)